A KEGG organism pathway
Organism: Synechococcus elongatus PCC6301 (Prokaryotes > Bacteria > Cyanobacteriota > Synechococcus)
Genes are placed on KEGG's reference pathway by orthology. The organism may not use every step.

Reactions
  L-Tyrosine => L-Tyrosyl-tRNA(Tyr). ATP + L-Tyrosine + tRNA(Tyr) <=> AMP + Diphosphate + L-Tyrosyl-tRNA(Tyr) (R02918, EC 6.1.1.1). Catalysed by tyrosyl-tRNA synthetase: tyrS (syc1540_d).
  L-Alanine => L-Alanyl-tRNA. ATP + L-Alanine + tRNA(Ala) <=> AMP + Diphosphate + L-Alanyl-tRNA (R03038, EC 6.1.1.7). Catalysed by alanyl-tRNA synthetase: alaS (syc0664_c).
  L-Arginine => L-Arginyl-tRNA(Arg). ATP + L-Arginine + tRNA(Arg) <=> AMP + Diphosphate + L-Arginyl-tRNA(Arg) (R03646, EC 6.1.1.19). Catalysed by arginyl-tRNA synthetase: argS (syc0034_c).
  L-Asparagine => L-Asparaginyl-tRNA(Asn). ATP + L-Asparagine + tRNA(Asn) <=> AMP + Diphosphate + L-Asparaginyl-tRNA(Asn) (R03648, EC 6.1.1.22). Catalysed by asparaginyl-tRNA synthetase: asnS (syc0710_c).
  L-Asparaginyl-tRNA(Asn) => L-Aspartyl-tRNA(Asn). L-Asparaginyl-tRNA(Asn) + L-Glutamate + Orthophosphate + ADP <=> L-Aspartyl-tRNA(Asn) + L-Glutamine + ATP + H2O (R04212, EC 6.3.5.6). Catalysed by aspartyl-tRNA(Asn)/glutamyl-tRNA(Gln) amidotransferase subunit A: gatA (syc1975_d); aspartyl-tRNA(Asn)/glutamyl-tRNA(Gln) amidotransferase subunit B: gatB (syc1386_c); aspartyl-tRNA(Asn)/glutamyl-tRNA(Gln) amidotransferase subunit C: gatC (syc1780_c).
  L-Cysteine => L-Cysteinyl-tRNA(Cys). ATP + L-Cysteine + tRNA(Cys) <=> AMP + Diphosphate + L-Cysteinyl-tRNA(Cys) (R03650, EC 6.1.1.16). Catalysed by cysteinyl-tRNA synthetase: cysS (syc2426_d).
  Glutaminyl-tRNA => L-Glutamyl-tRNA(Gln). Glutaminyl-tRNA + L-Glutamate + Orthophosphate + ADP <=> L-Glutamyl-tRNA(Gln) + L-Glutamine + ATP + H2O (R03905, EC 6.3.5.7). Catalysed by aspartyl-tRNA(Asn)/glutamyl-tRNA(Gln) amidotransferase subunit A: gatA; aspartyl-tRNA(Asn)/glutamyl-tRNA(Gln) amidotransferase subunit B: gatB; aspartyl-tRNA(Asn)/glutamyl-tRNA(Gln) amidotransferase subunit C: gatC.
  Glycine => Glycyl-tRNA(Gly). ATP + Glycine + tRNA(Gly) <=> AMP + Diphosphate + Glycyl-tRNA(Gly) (R03654, EC 6.1.1.14). Catalysed by glycyl-tRNA synthetase alpha chain: glyQ (syc1647_c); glycyl-tRNA synthetase beta chain: glyS (syc1479_d).
  L-Histidine => L-Histidyl-tRNA(His). ATP + L-Histidine + tRNA(His) <=> AMP + Diphosphate + L-Histidyl-tRNA(His) (R03655, EC 6.1.1.21). Catalysed by histidyl-tRNA synthetase: hisS (syc1835_d).
  L-Isoleucine => L-Isoleucyl-tRNA(Ile). ATP + L-Isoleucine + tRNA(Ile) <=> AMP + Diphosphate + L-Isoleucyl-tRNA(Ile) (R03656, EC 6.1.1.5). Catalysed by isoleucyl-tRNA synthetase: ileS (syc1669_d).
  L-Leucine => L-Leucyl-tRNA. ATP + L-Leucine + tRNA(Leu) <=> AMP + Diphosphate + L-Leucyl-tRNA (R03657, EC 6.1.1.4). Catalysed by leucyl-tRNA synthetase: leuS (syc2174_d).
  L-Lysine => L-Lysyl-tRNA. ATP + L-Lysine + tRNA(Lys) <=> AMP + Diphosphate + L-Lysyl-tRNA (R03658, EC 6.1.1.6). Catalysed by lysyl-tRNA synthetase, class II: lysS (syc1691_d).
  L-Methionine => L-Methionyl-tRNA. ATP + L-Methionine + tRNA(Met) <=> AMP + Diphosphate + L-Methionyl-tRNA (R03659, EC 6.1.1.10). Catalysed by methionyl-tRNA synthetase: metS (syc0408_c).
  L-Methionyl-tRNA + 10-Formyltetrahydrofolate <=> Tetrahydrofolate + N-Formylmethionyl-tRNA (R03940, EC 2.1.2.9). Catalysed by methionyl-tRNA formyltransferase: fmt (syc1982_d).
  L-Phenylalanine => L-Phenylalanyl-tRNA(Phe). ATP + L-Phenylalanine + tRNA(Phe) <=> AMP + Diphosphate + L-Phenylalanyl-tRNA(Phe) (R03660, EC 6.1.1.20). Catalysed by phenylalanyl-tRNA synthetase alpha chain: pheS (syc2029_c); phenylalanyl-tRNA synthetase beta chain: pheT (syc0260_d).
  L-Proline => L-Prolyl-tRNA(Pro). ATP + L-Proline + tRNA(Pro) <=> AMP + Diphosphate + L-Prolyl-tRNA(Pro) (R03661, EC 6.1.1.15). Catalysed by prolyl-tRNA synthetase: proS (syc2136_c).
  L-Serine => L-Seryl-tRNA(Ser). ATP + L-Serine + tRNA(Ser) <=> AMP + Diphosphate + L-Seryl-tRNA(Ser) (R03662, EC 6.1.1.11). Catalysed by seryl-tRNA synthetase: serS (syc1069_d).
  L-Threonine => L-Threonyl-tRNA(Thr). ATP + L-Threonine + tRNA(Thr) <=> AMP + Diphosphate + L-Threonyl-tRNA(Thr) (R03663, EC 6.1.1.3). Catalysed by threonyl-tRNA synthetase: thrS (syc1504_d).
  L-Tryptophan => L-Tryptophanyl-tRNA(Trp). ATP + L-Tryptophan + tRNA(Trp) <=> AMP + Diphosphate + L-Tryptophanyl-tRNA(Trp) (R03664, EC 6.1.1.2). Catalysed by tryptophanyl-tRNA synthetase: trpS (syc0245_c).
  L-Valine => L-Valyl-tRNA(Val). ATP + L-Valine + tRNA(Val) <=> AMP + Diphosphate + L-Valyl-tRNA(Val) (R03665, EC 6.1.1.9). Catalysed by valyl-tRNA synthetase: valS (syc0936_c).
  L-Aspartate => L-Aspartyl-tRNA(Asp). tRNA(Asp) + L-Aspartate + ATP <=> L-Aspartyl-tRNA(Asp) + Diphosphate + AMP (R05577, EC 6.1.1.12). Catalysed by aspartyl-tRNA synthetase: aspS (syc0240_c).
  L-Glutamate => L-Glutamyl-tRNA(Glu). tRNA(Glu) + L-Glutamate + ATP <=> L-Glutamyl-tRNA(Glu) + Diphosphate + AMP (R05578, EC 6.1.1.17). Catalysed by glutamyl-tRNA synthetase: gltX (syc1712_c).
  L-Serine => L-Seryl-tRNA(Sec). ATP + L-Serine + tRNA(Sec) <=> AMP + Diphosphate + L-Seryl-tRNA(Sec) (R08218, EC 6.1.1.11). Catalysed by seryl-tRNA synthetase: serS.

Other genes on the map
  trnA-UGCa (sycRNA019_c): tRNA-Ala [K14218]
  trnA-CGC (sycRNA025_d): tRNA-Ala [K14218]
  trnA-UGCb (sycRNA035_d): tRNA-Ala [K14218]
  trnA-GGC (sycRNA040_c): tRNA-Ala [K14218]
  trnR-CCU (sycRNA023_d): tRNA-Arg [K14219]
  trnR-ACG (sycRNA046_d): tRNA-Arg [K14219]
  trnR-UCU (sycRNA047_c): tRNA-Arg [K14219]
  trnR-CCG (sycRNA048_c): tRNA-Arg [K14219]
  trnN-GUU (sycRNA030_d): tRNA-Asn [K14220]
  trnD-GUC (sycRNA038_c): tRNA-Asp [K14221]
  trnC-GCA (sycRNA028_c): tRNA-Cys [K14222]
  trnC-GCA2 (sycRNA029_c): tRNA-Cys [K14222]
  trnQ-UUG (sycRNA015_c): tRNA-Gln [K14223]
  trnE-UUC (sycRNA051_c): tRNA-Glu [K14224]
  trnG-CCC (sycRNA001_c): tRNA-Gly [K14225]
  trnG-UCC (sycRNA022_c): tRNA-Gly [K14225]
  trnG-GCC (sycRNA049_d): tRNA-Gly [K14225]
  trnH-GUG (sycRNA045_c): tRNA-His [K14226]
  trnI-GAUa (sycRNA020_c): tRNA-Ile [K14227]
  trnI-GAUb (sycRNA034_d): tRNA-Ile [K14227]
  trnL-GAG (sycRNA004_d): tRNA-Leu [K14228]
  trnL-CAA (sycRNA012_c): tRNA-Leu [K14228]
  trnL-CAG (sycRNA013_d): tRNA-Leu [K14228]
  trnL-UAA (sycRNA024_c): tRNA-Leu [K14228]
  trnL-UAG (sycRNA042_c): tRNA-Leu [K14228]
  trnK-UUU (sycRNA002_c): tRNA-Lys [K14229]
  trnM-CAU (sycRNA016_c): tRNA-Met [K14230]
  trnfM-CAU (sycRNA027_c): tRNA-Met [K14230]
  trnM-CAU2 (sycRNA031_d): tRNA-Met [K14230]
  trnF-GAA (sycRNA043_c): tRNA-Phe [K14231]
  trnP-UGG (sycRNA006_c): tRNA-Pro [K14232]
  trnP-GGG (sycRNA007_d): tRNA-Pro [K14232]
  trnP-CGG (sycRNA026_c): tRNA-Pro [K14232]
  trnS-GGA (sycRNA032_d): tRNA-Ser [K14233]
  trnS-CGA (sycRNA041_c): tRNA-Ser [K14233]
  trnS-GCU (sycRNA050_d): tRNA-Ser [K14233]
  trnS-UGA (sycRNA053_c): tRNA-Ser [K14233]
  trnT-GGU (sycRNA009_c): tRNA-Thr [K14234]
  trnT-UGU (sycRNA011_c): tRNA-Thr [K14234]
  trnT-CGU (sycRNA052_d): tRNA-Thr [K14234]
  trnW-CCA (sycRNA039_c): tRNA-Trp [K14235]
  trnY-GUA (sycRNA010_c): tRNA-Tyr [K14236]
  trnV-CAC (sycRNA005_d): tRNA-Val [K14237]
  trnV-UAC (sycRNA014_c): tRNA-Val [K14237]
  trnV-GAC (sycRNA055_d): tRNA-Val [K14237]

The pathway described above: Aminoacyl-tRNA biosynthesis - Synechococcus elongatus PCC6301
KEGG pathway syc00970
Class: Genetic Information Processing > Translation
